Cardiolipin Biosynthesis CL(14:0/i-16:0/20:0/i-24:0) (SMP0278036)

Organism: Mus musculus
Category: Metabolite Pathway / Metabolic

Summary:
Cardiolipin (CL) is an important component of the inner mitochondrial membrane where it constitutes about 20% of the total lipid composition. It is essential for the optimal function of numerous enzymes that are involved in mitochondrial energy metabolism (Wikipedia). Cardiolipin biosynthesis occurs mainly in the mitochondria, but there also exists an alternative synthesis route for CDP-diacylglycerol that takes place in the endoplasmic reticulum. This second route may supplement this pathway. All membrane-localized enzymes are coloured dark green in the image. First, dihydroxyacetone phosphate (or glycerone phosphate) from glycolysis is used by the cytosolic enzyme glycerol-3-phosphate dehydrogenase [NAD(+)] to synthesize sn-glycerol 3-phosphate. Second, the mitochondrial outer membrane enzyme glycerol-3-phosphate acyltransferase esterifies an acyl-group to the sn-1 position of sn-glycerol 3-phosphate to form 1-acyl-sn-glycerol 3-phosphate (lysophosphatidic acid or LPA). Third, the enzyme 1-acyl-sn-glycerol-3-phosphate acyltransferase converts LPA into phosphatidic acid (PA or 1,2-diacyl-sn-glycerol 3-phosphate) by esterifying an acyl-group to the sn-2 position of the glycerol backbone. PA is then transferred to the inner mitochondrial membrane to continue cardiolipin synthesis. Fourth, magnesium-dependent phosphatidate cytidylyltransferase catalyzes the conversion of PA into CDP-diacylglycerol. Fifth, CDP-diacylglycerol--glycerol-3-phosphate 3-phosphatidyltransferase synthesizes phosphatidylglycerophosphate (PGP). Sixth, phosphatidylglycerophosphatase and protein-tyrosine phosphatase dephosphorylates PGP to form phosphatidylglycerol (PG). Last, cardiolipin synthase catalyzes the synthesis of cardiolipin by transferring a phosphatidyl group from a second CDP-diacylglycerol to PG. It requires a divalent metal cation cofactor.

References:
PMID 3027100, PMID 3755721, PMID 3015943, PMID 1721057, PMID 16682971, PMID 16141072